iCN718 strain model 470.3355: Tryptophan metabolism
Organism: Acinetobacter baumannii strain 470.3355
11 reactions and 18 genes.

1. Tryptophanyl-tRNA synthetase (TRPTRS), EC 6.1.1.2
   ATP C10H12N5O13P3 + TRNA(Trp) + L-Tryptophan -> AMP C10H12N5O7P + Diphosphate + L-Tryptophanyl-tRNA(Trp)  (cytosol)
   Genes: ABAYE0788

2. Amidase (AMID3), EC 3.5.1.4
   H2O + Indole 3 acetamide C10H10N2O <-> Indole 3 acetate C10H8NO2 + Ammonium  (cytosol)
   Genes: ABAYE1700 or ABAYE2422

3. L-Formylkynurenine hydrolase (LFORKYNHYD), EC 3.7.1.3
   L Formylkynurenine C11H12N2O4 + H2O <-> L-Alanine + H+ + N-Formylanthranilate  (cytosol)
   Genes: ABAYE1599

4. Kynureninase (KYN), EC 3.7.1.3
   L Kynurenine C10H12N2O3 + H2O <-> L-Alanine + Anthranilate + H+  (cytosol)
   Genes: ABAYE1599

5. 3 Hydroxy L kynurenine hydrolase (HKYNH), EC 3.7.1.3
   H2O + 3 Hydroxy L kynurenine C10H12N2O4 <-> 3 Hydroxyanthranilate C7H7NO3 + L-Alanine  (cytosol)
   Genes: ABAYE1599

6. CTLSE
   2 3 Hydroxyanthranilate C7H7NO3 + 2 O2 -> Cinnavalinante + 2 Hydrogen peroxide  (cytosol)
   Genes: ABAYE2270 or ABAYE2342 or ABAYE3366

7. Indole 3 pyruvate decarboxylase (INDPYRD), EC 4.1.1.43, 4.1.1.74
   H+ + Indolepyruvate C11H8NO3 <-> CO2 + Indole 3 acetaldehyde C10H9NO  (cytosol)
   Genes: ABAYE1030

8. Aldehyde dehydrogenase (indole-3-acetaldehyde, NAD) (ALDD20x), EC 1.2.1.3
   H2O + Indole 3 acetaldehyde C10H9NO + Nicotinamide adenine dinucleotide -> 2 H+ + Indole 3 acetate C10H8NO2 + Nicotinamide adenine dinucleotide - reduced  (cytosol)
   Genes: ABAYE1028 or ABAYE1460 or ABAYE2333 or ABAYE2837

9. Aldehyde dehydrogenase  indole 3 acetaldehyde  NADP (ALDD20y), EC 1.2.1.5
   H2O + Indole 3 acetaldehyde C10H9NO + Nicotinamide adenine dinucleotide phosphate -> 2 H+ + Indole 3 acetate C10H8NO2 + Nicotinamide adenine dinucleotide phosphate - reduced  (cytosol)
   Genes: ABAYE1028 or ABAYE1460 or ABAYE2333 or ABAYE2837

10. ODH2E
   2 Oxoadipate + Coenzyme A + Nicotinamide adenine dinucleotide -> CO2 + Glutaryl-CoA mitochondria + Nicotinamide adenine dinucleotide - reduced  (cytosol)
   Genes: ABAYE0780

11. MTFF
   5-Methyltetrahydrofolate + 3-(2-Aminoethyl)-1H-indol-5-ol <-> 5-Formyltetrahydrofolate + H2O + 5-MeOT  (cytosol)
   Genes: ABAYE0624 or ABAYE2481 or ABAYE2566 or ABAYE2771 or ABAYE2871

Genes: ABAYE0788, ABAYE1028, ABAYE1460, ABAYE2333, ABAYE2837, ABAYE1700, ABAYE2422, ABAYE1599, ABAYE1030, ABAYE2270, ABAYE2342, ABAYE3366, ABAYE0780, ABAYE0624, ABAYE2481, ABAYE2566, ABAYE2771, ABAYE2871